One subsystem of Nitrosococcus oceani ATCC 19707 SEED model (ModelSEED/ProjectNotebooks), a genome-scale metabolic model of Nitrosococcus oceani ATCC 19707: 4 reactions and 4 genes.

1. dTTP:alpha-D-glucose-1-phosphate thymidylyltransferase, EC 2.7.7.24
   Glucose-1-phosphate + TTP <-> PPi + dTDPglucose  (cytosol)
   Genes: peg.211

2. dTDPglucose 4,6-hydro-lyase, EC 4.2.1.46
   dTDPglucose -> H2O + dTDP-4-oxo-6-deoxy-D-glucose  (cytosol)
   Genes: peg.210

3. dTDP-4-dehydro-6-deoxy-D-glucose 3,5-epimerase, EC 5.1.3.13
   dTDP-4-oxo-6-deoxy-D-glucose <-> dTDP-4-oxo-L-rhamnose  (cytosol)
   Genes: peg.212

4. dTDP-6-deoxy-L-mannose:NADP+ 4-oxidoreductase, EC 1.1.1.133
   NADP + dTDP-rhamnose <-> NADPH + H+ + dTDP-4-oxo-L-rhamnose  (cytosol)
   Genes: peg.213

Genes: peg.211, peg.212, peg.210, peg.213

Subsystem: dTDP-rhamnose synthesis